AGORA2 Staphylococcus aureus M0330: Reactions with no subsystem
Organism: Staphylococcus aureus M0330
15 reactions and 20 genes.

- ADP [cytosol] + 4 proton [extracellular space] + hydrogenphosphate [cytosol] -> ATP [cytosol] + Water [cytosol] + 3 proton [cytosol]. ATP synthase (four protons for one ATP) (EC 3.6.3.14), encoded by SYM_RS04270 and SYM_RS04280 and SYM_RS04275 and SYM_RS04260 and unknown genes and SYM_RS04265 and unknown gene.
- 2 proton [cytosol] + 0.5 O2 [cytosol] + Ubiquinol-8 [cytosol] -> Water [cytosol] + 2 proton [extracellular space] + Ubiquinone-8 [cytosol]. cytochrome oxidase bd (ubiquinol-8: 2 protons) (EC 1.10.3.14), encoded by 1157023.3.1673.peg or 1157023.3.1674.peg.
- Hydrogen [cytosol] + 2 proton [cytosol] + Ubiquinone-8 [cytosol] -> 2 proton [extracellular space] + Ubiquinol-8 [cytosol]. hydrogenase (ubiquinone-8: 2 protons) (EC 1.12.99.6), encoded by unknown genes and SYM_RS12390 and unknown genes.
- proton + Nicotinamide adenine dinucleotide - reduced + Ubiquinone-8 -> Nicotinamide adenine dinucleotide + Ubiquinol-8 in the cytosol. NADH dehydrogenase (ubiquinone-8 ) (EC 1.6.5.3), encoded by (SYM_RS11670 or SYM_RS11685) or SYM_RS09290.
- 2 proton [cytosol] + Nitrate [cytosol] + Ubiquinol-8 [cytosol] -> Water [cytosol] + 2 proton [extracellular space] + Nitrite [cytosol] + Ubiquinone-8 [cytosol]. Nitrate reductase (Ubiquinol-8) (EC 1.7.99.4), encoded by 1157023.3.339_3.peg or 1157023.3.340_4.peg or 1157023.3.341_2.peg or 1157023.3.342_1.peg.
- 5 proton + 3 Nicotinamide adenine dinucleotide - reduced + Nitrite -> 2 Water + 3 Nicotinamide adenine dinucleotide + Ammonium in the cytosol. nitrite Reductase (NADH) (EC 1.7.1.15), encoded by 1157023.3.345_49.peg.
- 5 proton + 3 Nicotinamide adenine dinucleotide phosphate - reduced + Nitrite -> 2 Water + 3 Nicotinamide adenine dinucleotide phosphate + Ammonium in the cytosol. Nitrite reductase (NADP) (EC 1.7.1.4), encoded by 1157023.3.345_49.peg.
- 4 proton [cytosol] + Menaquinol 8 [cytosol] + 0.5 O2 [cytosol] -> Water [cytosol] + 4 proton [extracellular space] + Menaquinone 8 [cytosol]. Cytochrome oxidase, proton pump (Menaquinol) (EC 1.10.3.12), encoded by 1157023.3.1645_10.peg or 1157023.3.1646_9.peg or 1157023.3.1647_11.peg or 1157023.3.1648_12.peg.
- proton + Menaquinone 8 + Nicotinamide adenine dinucleotide - reduced -> Menaquinol 8 + Nicotinamide adenine dinucleotide in the cytosol. NADH dehydrogenase (menaquinone-8 & 0 protons) (EC 1.6.5.3), encoded by (SYM_RS11685 or SYM_RS11670) or SYM_RS09290.
- 2 proton [cytosol] + Menaquinol 8 [cytosol] + 0.5 O2 [cytosol] -> Water [cytosol] + 2 proton [extracellular space] + Menaquinone 8 [cytosol]. cytochrome oxidase bd (menaquinol-8: 2 protons) (EC 1.10.3.12), encoded by 1157023.3.1673.peg or 1157023.3.1674.peg.
- 0.0079397 10-Formyltetrahydrofolate + 0.0079397 2-Demethylmenaquinone 8 + 0.0079397 5-Methyltetrahydrofolate + 0.0079397 acyl carrier protein + 0.0018061 Peptidoglycan polymer (n subunits) + 0.0079397 Adenosylcobalamin + 0.0018061 Anteisoheptadecanoyllipoteichoic acid (n=24), linked, unsubstituted + 0.0018061 Anteisoheptadecanoyllipoteichoic acid (n=24), linked, N-acetyl-D-glucosamine + 0.0018061 Anteisoheptadecanoyllipoteichoic acid (n=24), linked, D-alanine substituted + 0.0018061 Anteisoheptadecanoyllipoteichoic acid (n=24), linked, glucose substituted + 0.26756 L-alanine + 0.0079397 S-Adenosyl-L-methionine + 0.1934 L-arginine + 0.14833 L-asparagine + 0.14833 L-aspartate + 41.2914 ATP + 0.0079397 calcium(2+) + 0.0079397 Chloride + 0.0085871 cardiolipin (tetraoctadecanoyl, n-C18:0) + 0.0085871 cardiolipin (14-methyl-hexadecanoyl, anteiso-C17) + 0.0085871 cardiolipin (15-methyl-hexadecanoyl, iso-C17) + 0.0079397 Coenzyme A + 0.0079397 Co2+ + 0.026124 CTP + 0.0079397 Cu2+ + 0.056954 L-cysteine + 0.018035 dATP + 0.0088429 dCTP + 0.0088429 dGTP + DNA replication + 0.018035 dTTP + 0.0079397 Flavin adenine dinucleotide oxidized + 0.0079397 Fe2+ + 0.0079397 Fe3+ + 0.261 L-glutamine + 0.261 L-glutamate + 0.40933 Glycine + 0.0018061 glycerol teichoic acid (n=45), linked, unsubstituted + 0.0018061 glycerol teichoic acid (n=45), linked, D-ala substituted + 0.0018061 glycerol teichoic acid (n=45), linked, glucose substituted + 0.0079397 Reduced glutathione + 0.042403 GTP + 41.257 proton + 0.081948 L-histidine + 0.0018061 Isoheptadecanoyllipoteichoic acid (n=24), linked, unsubstituted + 0.0018061 Isoheptadecanoyllipoteichoic acid (n=24), linked, N-acetyl-D-glucosamine + 0.0018061 Isoheptadecanoyllipoteichoic acid (n=24), linked, D-alanine substituted + 0.0018061 Isoheptadecanoyllipoteichoic acid (n=24), linked, glucose substituted + 0.27043 L-isoleucine + 0.0079397 potassium + 0.34746 L-leucine + 0.3237 L-lysine + 0.1135 L-methionine + 0.0079397 magnesium + 0.0079397 Mn2+ + 0.0079397 Menaquinone 8 + 0.0079397 Nicotinamide adenine dinucleotide + 0.0079397 Nicotinamide adenine dinucleotide phosphate + 0.0085871 phosphatidylethanolamine (dioctadecanoyl, n-C18:0) + 0.0085871 Phosphatidylethanolamine (14-methyl-hexadecanoyl, anteiso-C17) + 0.0085871 Phosphatidylethanolamine (15-methyl-hexadecanoyl, iso-C17) + 0.0085871 Phosphatidylglycerol (dioctadecanoyl, n-C18:0) + 0.0085871 Phosphatidylglycerol (14-methyl-hexadecanoyl, anteiso-C17) + 0.0085871 Phosphatidylglycerol (15-methyl-hexadecanoyl, iso-C17) + 0.17619 L-phenylalanine + 0.0079397 Protoheme + 0.16103 L-proline + Protein biosynthesis + 0.0079397 Putrescine + 0.0079397 Pyridoxal 5-phosphate + 0.0079397 Ubiquinone-8 + 0.0079397 Riboflavin + RNA transcription + 0.21675 L-serine + 0.0079397 Siroheme + 0.0079397 sulfate + 0.0079397 Spermidine + 0.0018061 Stearoyllipoteichoic acid (n=24), linked, unsubstituted + 0.0018061 Stearoyllipoteichoic acid (n=24), linked, N-acetyl-D-glucosamine + 0.0018061 Stearoyllipoteichoic acid (n=24), linked, D-alanine substituted + 0.0018061 Stearoyllipoteichoic acid (n=24), linked, glucose substituted + 0.0018061 minor teichoic acid (acetylgalactosamine glucose phosphate, n=30) + 0.001806 teichuronic acid (GlcA + GalNac, 45 repeating unit) + 0.0079397 5,6,7,8-Tetrahydrofolate + 0.0079397 Thiamine diphosphate + 0.18684 L-threonine + 0.054496 L-tryptophan + 0.11104 L-tyrosine + 0.0018061 Undecaprenyl diphosphate + 0.001806 UDP-D-glucuronate + 0.028225 UTP + 0.30772 L-valine + 0.0079397 Zinc -> 0.0072242 Peptidoglycan polymer (n-1 subunits) + 41.257 ADP + 0.0079397 apoprotein + Produced biomass + 0.0079397 Cobinamide + 0.0079397 5,6-Dimethylbenzimidazole + 45.354 Water + 41.2491 hydrogenphosphate + 0.1849 Diphosphate in the cytosol. bio1, no gene assigned.
- 2 proton [cytosol] + Menaquinol 8 [cytosol] + Nitrate [cytosol] -> Water [cytosol] + 2 proton [extracellular space] + Menaquinone 8 [cytosol] + Nitrite [cytosol]. Nitrate reductase (Menaquinol-8) (EC 1.7.99.4), encoded by 1157023.3.339_3.peg or 1157023.3.340_4.peg or 1157023.3.341_2.peg or 1157023.3.342_1.peg.
- proton + Menaquinol 8 + Trimethylamine N-oxide -> Water + Menaquinone 8 + trimethylamine in the cytosol. Trimethylamine N-oxide reductase (menaquinol 8) (EC 1.6.6.9), no gene assigned.
- 2-Demethylmenaquinone 8 + proton + Nicotinamide adenine dinucleotide - reduced -> 2-Demethylmenaquinol 8 + Nicotinamide adenine dinucleotide in the cytosol. NADH dehydrogenase (demethylmenaquinone-8 & 0 protons) (EC 1.6.5.3), encoded by (SYM_RS11670 or SYM_RS11685) or SYM_RS09290.
- 2-Demethylmenaquinol 8 + proton + Trimethylamine N-oxide -> 2-Demethylmenaquinone 8 + Water + trimethylamine in the cytosol. Trimethylamine N-oxide reductase (demethylmenaquinol 8) (EC 1.6.6.9), no gene assigned.

Genes: SYM_RS04270, SYM_RS04280, SYM_RS04275, SYM_RS04260, SYM_RS04265, 1157023.3.1645_10.peg, 1157023.3.1646_9.peg, 1157023.3.1647_11.peg, 1157023.3.1648_12.peg, 1157023.3.1673.peg, 1157023.3.1674.peg, SYM_RS12390, SYM_RS11685, SYM_RS11670, SYM_RS09290, 1157023.3.339_3.peg, 1157023.3.340_4.peg, 1157023.3.341_2.peg, 1157023.3.342_1.peg, 1157023.3.345_49.peg